Heavy Metal Tolerance in an organism or community that the file does not name
Subsystem of 1234 (emmaatlls/git_repository_emma), a genome-scale metabolic model of an organism or community that the file does not name. It holds 4 reactions and 3 genes.
The model file names no subsystems; reactions are grouped by the subsystem or pathway that their identifiers have in BiGG, VMH, KEGG or MetaCyc, so a group may be only a fragment of its pathway.

1. Cadmium  Cd2  transport out via proton antiport  cytosolexternal (CD2t5)
   Cadmium [cytosol] + H+ [periplasm] → Cadmium [extracellular space] + H+ [cytosol]
   Genes: ECPGAH_04987 and ECPGAH_05550

2. Cadmium  Cd2  transport out via proton antiport  periplasmexternal (CD2t6)
   Cadmium [periplasm] + H+ [periplasm] → Cadmium [extracellular space] + H+ [cytosol]
   Genes: ECPGAH_04987 and ECPGAH_05550

3. Zinc  Zn2  transport out via proton antiport  cytosolexternal (ZN2t5)
   H+ [periplasm] + Zinc [cytosol] → H+ [cytosol] + Zinc [extracellular space]
   Genes: ECPGAH_04904 or (ECPGAH_04987 and ECPGAH_05550)

4. Zinc  Zn2  transport out via proton antiport  periplasmexternal (ZN2t6)
   H+ [periplasm] + Zinc [periplasm] → H+ [cytosol] + Zinc [extracellular space]
   Genes: ECPGAH_04904 or (ECPGAH_04987 and ECPGAH_05550)